Folate Metabolism in an organism that the file does not name
Subsystem of Halo-GEM_v1 (Halo-GEM), a genome-scale metabolic model of an organism that the file does not name. It holds 6 reactions and 13 genes.

1. Aminomethyltransferase, EC 2.1.2.10
   5-Formyltetrahydrofolate + H+ → 5-10-Methenyltetrahydrofolate + H2O  (cytosol)
   Genes: TD01GL000022 or TD01GL002593 or TD01GL000423

2. Methylenetetrahydrofolate dehydrogenase (NADP), EC 1.5.1.5
   5-10-Methylenetetrahydrofolate + NADP+ ⇌ 5-10-Methenyltetrahydrofolate + NADPH  (cytosol)
   Genes: TD01GL001900 or TD01GL000567

3. Methenyltetrahydrofolate cyclohydrolase, EC 3.5.4.9
   5-10-Methenyltetrahydrofolate + H2O ⇌ 10-Formyltetrahydrofolate + H+  (cytosol)
   Genes: TD01GL001900 or TD01GL000567

4. Formyltetrahydrofolate deformylase, EC 3.5.1.10
   10-Formyltetrahydrofolate + H2O → formate + H+ + Tetrahydrofolate  (cytosol)
   Genes: TD01GL000566 or TD01GL000428 or TD01GL001675

5. Glycine Cleavage System, EC 1.4.4.2, 1.8.1.4, 2.1.2.10
   glycine + NAD+ + Tetrahydrofolate → ammonium + CO2 + 5-10-Methylenetetrahydrofolate + NADH  (cytosol)
   Genes: TD01GL001060 and TD01GL001915 and TD01GL001917 and TD01GL001918

6. 5,10-methylenetetrahydrofolate reductase (NADH), EC 1.5.1.20
   5-10-Methylenetetrahydrofolate + NADH + 2 H+ → 5-Methyltetrahydrofolate + NAD+  (cytosol)
   Genes: TD01GL000058

Genes: TD01GL000022, TD01GL002593, TD01GL000423, TD01GL000566, TD01GL000428, TD01GL001675, TD01GL001060, TD01GL001915, TD01GL001917, TD01GL001918, TD01GL000058, TD01GL001900, TD01GL000567